Metabolism of xenobiotics by cytochrome P450 in Gardnerella vaginalis JCP8151B
Subsystem of 1261068.4 (emmamglass/bacterialvaginosis_interactions), a genome-scale metabolic model of Gardnerella vaginalis JCP8151B. It holds 20 reactions and 2 genes.
The model file names no subsystems; reactions are grouped by the subsystem or pathway that their identifiers have in BiGG, VMH, KEGG or MetaCyc, so a group may be only a fragment of its pathway.
Gene identifiers with a prefix, such as abs:AZOBR_p1130155, appear to be sequence matches in KEGG and can belong to other species.

reaction | equation | compartment | EC | gene rule | PMID
glutathione-S-transferase | 2,3-Epoxyaflatoxin B1 + GSH <=> Aflatoxin B1exo-8,9-epoxide-GSH | cytosol | 2.5.1.18 | abs:AZOBR_p1130155 | -
1,1-Dichloroethylene-Epoxide:Glutathione S-(Chloroepoxyethyl)Transferase [2-(S-Glutathionyl)Acetyl-Chloride-Forming] | 2,2-Dichlorooxirane + GSH <=> 2-(S-Glutathionyl)acetyl chloride + H+ + Cl- | cytosol | 2.5.1.18 | abs:AZOBR_p1130155 | -
Trichloroethene:Glutathione S-(1,2-Dichlorovinyl)Transferase | TCE + GSH <=> DCVG + H+ + Cl- | cytosol | 2.5.1.18 | abs:AZOBR_p1130155 | -
2-(S-Glutathionyl)Acetyl-Chloride:Glutathione 2-(S-Glutathionyl)Acetyltransferase | GSH + 2-(S-Glutathionyl)acetyl chloride <=> 2-(S-Glutathionyl)acetyl glutathione + H+ + Cl- | cytosol | 2.5.1.18 | abs:AZOBR_p1130155 | -
Chloroacetyl-Chloride:Glutathione S-Chloroacetyltransferase | Chloroacetyl chloride + GSH <=> S-(2-Chloroacetyl)glutathione + H+ + Cl- | cytosol | 2.5.1.18 | abs:AZOBR_p1130155 | -
1-Nitro-5-Hydroxy-6-Glutathionyl-5,6-Dihydronaphthalene Glutathione-Lyase (Epoxide-Forming) | 1-Nitronaphthalene-5,6-oxide + GSH <=> 1-Nitro-5-hydroxy-6-glutathionyl-5,6-dihydronaphthalene | cytosol | 2.5.1.18 | abs:AZOBR_p1130155 | -
1-Nitro-7-Hydroxy-8-Glutathionyl-7,8-Dihydronaphthalene Glutathione-Lyase (Epoxide-Forming) | 1-Nitronaphthalene-7,8-oxide + GSH <=> 1-Nitro-7-hydroxy-8-glutathionyl-7,8-dihydronaphthalene | cytosol | 2.5.1.18 | abs:AZOBR_p1130155 | -
2,3-Dihydro-2-S-Glutathionyl-3-Hydroxy Bromobenzene Glutathione-Lyase (Epoxide-Forming) | Bromobenzene-2,3-oxide + GSH <=> 2,3-Dihydro-2-S-glutathionyl-3-hydroxy bromobenzene | cytosol | 2.5.1.18 | abs:AZOBR_p1130155 | -
7,8-dihydro-7-hydroxy-8-S-glutathionyl-benzo[a]pyrene hydrolase | Benzo[a]pyrene-cis-7,8-dihydrodiol + GSH <=> 7,8-Dihydro-7-hydroxy-8-S-glutathionyl-benzo[a]pyrene + H2O | cytosol | 2.5.1.18 | abs:AZOBR_p1130155 | -
(1S)-Hydroxy-(2S)-Glutathionyl-1,2-Dihydronaphthalene Glutathione-Lyase (Epoxide-Forming) | (1S,2R)-Naphthalene epoxide + GSH <=> (1S)-Hydroxy-(2S)-glutathionyl-1,2-dihydronaphthalene | cytosol | 2.5.1.18 | abs:AZOBR_p1130155 | -
S-(2,2-Dichloro-1-Hydroxy)Ethyl-Glutathione 2,2-Dichloroacetaldehyde-Lyase (Glutathione-Forming) | 2,2-Dichloroacetaldehyde + GSH <=> S-(2,2-Dichloro-1-hydroxy)ethyl glutathione | cytosol | 2.5.1.18 | abs:AZOBR_p1130155 | -
4,5-Dihydro-4-Hydroxy-5-S-Glutathionyl-Benzo[A]Pyrene Glutathione-Lyase (Epoxide-Forming) | Benzo[a]pyrene-4,5-oxide + GSH <=> 4,5-Dihydro-4-hydroxy-5-S-glutathionyl-benzo[a]pyrene | cytosol | 2.5.1.18 | abs:AZOBR_p1130155 | -
2-Bromoacetaldehyde:Glutathione S-(Formylmethyl)Transferase | 2-Bromoacetaldehyde + GSH <=> HBr + S-(Formylmethyl)glutathione + H+ | cytosol | 2.5.1.18 | abs:AZOBR_p1130155 | -
1,2-Dibromoethane:Glutathione Ethylenetransferase | 1,2-Dibromoethane + GSH <=> Glutathione episulfonium ion + H+ + 2 HBr | cytosol | 2.5.1.18 | abs:AZOBR_p1130155 | -
(1R)-Glutathionyl-(2R)-Hydroxy-1,2-Dihydronaphthalene Glutathione-Lyase (Epoxide-Forming) | GSH + (1S,2R)-Naphthalene epoxide <=> (1R)-Glutathionyl-(2R)-hydroxy-1,2-dihydronaphthalene | cytosol | 2.5.1.18 | abs:AZOBR_p1130155 | -
3,4-Dihydro-3-Hydroxy-4-S-Glutathionyl Bromobenzene Glutathione-Lyase (Epoxide-Forming) | Bromobenzene-3,4-oxide + GSH <=> 3,4-Dihydro-3-hydroxy-4-S-glutathionyl bromobenzene | cytosol | 2.5.1.18 | abs:AZOBR_p1130155 | -
1-Nitro-5-Glutathionyl-6-Hydroxy-5,6-Dihydronaphthalene Glutathione-Lyase (Epoxide-Forming) | GSH + 1-Nitronaphthalene-5,6-oxide <=> 1-Nitro-5-glutathionyl-6-hydroxy-5,6-dihydronaphthalene | cytosol | 2.5.1.18 | abs:AZOBR_p1130155 | -
(1R)-Hydroxy-(2R)-Glutathionyl-1,2-Dihydronaphthalene Glutathione-Lyase (Epoxide-Forming) | (1R,2S)-Naphthalene epoxide + GSH <=> (1R)-Hydroxy-(2R)-glutathionyl-1,2-dihydronaphthalene | cytosol | 2.5.1.18 | abs:AZOBR_p1130155 | -
1-Nitro-7-Glutathionyl-8-Hydroxy-7,8-Dihydronaphthalene Glutathione-Lyase (Epoxide-Forming) | GSH + 1-Nitronaphthalene-7,8-oxide <=> 1-Nitro-7-glutathionyl-8-hydroxy-7,8-dihydronaphthalene | cytosol | 2.5.1.18 | abs:AZOBR_p1130155 | -
Trichloroethanol:NAD+ oxidoreductase | Chloral hydrate + NADH + H+ <=> Trichloroethanol + H2O + NAD | cytosol | 1.1.1.1 | gvg:HMPREF0421_20841 | -